glycogen degradation II in an organism or community that the file does not name
Subsystem of L_lactis_3A (DriesClose/Validation-PaRMMoSaHN), a genome-scale metabolic model of an organism or community that the file does not name. It holds 15 reactions and 5 genes.

- Ribose 1-phosphate <-> ribose-5-phosphate in the cytosol. D-Ribose 1,5-phosphomutase (EC 5.4.2.7, 2.7.5.6), encoded by EABAIN_05320. MetaNetX MNXR106810.
- beta-D-Glucose + ATP -> H+ + ADP + beta-D-Glucose 6-phosphate in the cytosol. ATP:beta-D-glucose 6-phosphotransferase (EC 2.7.1.1, 2.7.1.2), encoded by EABAIN_11245. KEGG R01600; MetaNetX MNXR107081.
- Glucose-1-phosphate <-> beta-D-Glucose 6-phosphate in the cytosol. alpha-D-glucose 1,6-phosphomutase (EC 5.4.2.2, 2.7.5.1), no gene assigned.
- alpha-D-Hexose 1-phosphate <-> alpha-D-Hexose 6-phosphate in the cytosol. alpha-D-Hexose 1-phosphate 1,6-phosphomutase (EC 5.4.2.2, 2.7.5.1), no gene assigned. KEGG R03319; MetaNetX MNXR108091.
- Phosphate + Starch -> Glucose-1-phosphate + Amylose in the cytosol. 1,4-alpha-D-Glucan:orthophosphate alpha-D-glucosyltransferase (EC 2.4.1.1), encoded by EABAIN_03840.
- Glucose-1-phosphate <-> D-glucose-6-phosphate in the cytosol. alpha-D-Glucose 1-phosphate 1,6-phosphomutase (EC 5.4.2.2, 2.7.5.1), no gene assigned. KEGG R08639; MetaNetX MNXR102548.
- Phosphate + branching glycogen <-> Glucose-1-phosphate + glycogen(n-1)branch in the cytosol. glycogen phosphorylase (EC 2.4.1.1), encoded by EABAIN_03840.
- Maltose + Amylotriose <-> D-Glucose + Maltotetraose in the cytosol. Amylomaltase (maltotriose) (EC 2.4.1.25, 2.4.1.3), encoded by EABAIN_07690 or EABAIN_09055. MetaNetX MNXR95800.
- D-Glucose + ATP -> H+ + ADP + D-glucose-6-phosphate in the cytosol. ATP:D-glucose 6-phosphotransferase (EC 2.7.1.1, 2.7.1.2), encoded by EABAIN_11245. KEGG R00299; MetaNetX MNXR100612.
- Maltose + Maltotetraose <-> D-Glucose + Maltopentaose in the cytosol. Amylomaltase (maltotetraose) (EC 2.4.1.25, 2.4.1.3), encoded by EABAIN_07690 or EABAIN_09055. MetaNetX MNXR95801.
- Maltose + Maltopentaose <-> D-Glucose + Maltohexaose in the cytosol. Amylomaltase (maltopentaose) (EC 2.4.1.25, 2.4.1.3), encoded by EABAIN_07690 or EABAIN_09055. MetaNetX MNXR95802.
- Maltose + Maltohexaose <-> D-Glucose + Maltoheptaose in the cytosol. Amylomaltase (maltohexaose) (EC 2.4.1.25, 2.4.1.3), encoded by EABAIN_07690 or EABAIN_09055. MetaNetX MNXR95803.
- Ribose 1-phosphate <-> alpha-D-Ribose 5-phosphate in the cytosol. D-Ribose 1,5-phosphomutase (EC 5.4.2.7, 2.7.5.6), encoded by EABAIN_05320.
- ATP + ALPHA-D-GLUCOSE -> H+ + ADP + 6-O-phosphonato-alpha-D-glucopyranose in the cytosol. ATP:alpha-D-glucose 6-phosphotransferase (EC 2.7.1.1, 2.7.1.2), encoded by EABAIN_11245.
- Phosphate + Dextrin -> Glucose-1-phosphate + Amylose in the cytosol. R06185 (EC 2.4.1.1), encoded by EABAIN_03840.